AGORA2 Lactobacillus paracasei Lc 10: Ubiquinone and other terpenoid-quinone biosynthesis
Organism: Lactobacillus paracasei Lc 10
20 reactions and 4 genes.
Reactions are grouped by the subsystem they have in other AGORA2 strains.

reaction | equation | compartment | EC | gene rule | PMID
Chorismate pyruvate lyase | chorismate -> 4-hydroxybenzoate + Pyruvate | cytoplasm | 4.1.3.40 | - | -
Hydroxybenzoate octaprenyltransferase | 4-hydroxybenzoate + all-trans-Octaprenyl diphosphate -> 3-Octaprenyl-4-hydroxybenzoate + Diphosphate | cytoplasm | 2.5.1.39 | - | -
Octaprenyl-hydroxybenzoate decarboxylase | 3-Octaprenyl-4-hydroxybenzoate + H+ -> 2-Octaprenylphenol + CO2 | cytoplasm | 4.1.1.- | - | -
2-Octaprenylphenol hydroxylase (anaerobic) | 2-Octaprenylphenol + 2 ATP + 3 H2O + NAD+ -> 2-Octaprenyl-6-hydroxyphenol + 2 ADP + 3 H+ + NADH + 2 phosphate | cytoplasm | - | - | -
2-octaprenyl-6-hydroxyphenol methylase | 2-Octaprenyl-6-hydroxyphenol + S-Adenosyl-L-methionine -> 2-Octaprenyl-6-methoxyphenol + S-Adenosyl-L-homocysteine + H+ | cytoplasm | 2.1.1.222, 2.1.1.64 | - | -
2-octaprenyl-6-methoxyphenol hydroxylase (anaerobic) | 2-Octaprenyl-6-methoxyphenol + 2 ATP + 3 H2O + NAD+ -> 2-Octaprenyl-6-methoxy-1,4-benzoquinol + 2 ADP + 3 H+ + NADH + 2 phosphate | cytoplasm | 1.14.13.- | - | -
2-Octaprenyl-6-methoxy-benzoquinol methylase | 2-Octaprenyl-6-methoxy-1,4-benzoquinol + S-Adenosyl-L-methionine -> 2-Octaprenyl-3-methyl-6-methoxy- 1,4-benzoquinol + S-Adenosyl-L-homocysteine + H+ | cytoplasm | 2.1.1.201 | - | -
2-Octaprenyl-3-methyl-6-methoxy-1,4-benzoquinol hydroxylase (anaerobic) | 2-Octaprenyl-3-methyl-6-methoxy- 1,4-benzoquinol + 2 ATP + 3 H2O + NAD+ -> 2-Octaprenyl-3-methyl-5-hydroxy-6-methoxy-1,4-benzoquinol + 2 ADP + 3 H+ + NADH + 2 phosphate | cytoplasm | 1.14.13.- | - | -
3-Dimethylubiquinonol 3-methyltransferase | 2-Octaprenyl-3-methyl-5-hydroxy-6-methoxy-1,4-benzoquinol + S-Adenosyl-L-methionine -> S-Adenosyl-L-homocysteine + H+ + Ubiquinol-8 | cytoplasm | 2.1.1.64 | - | -
S-adenosylmethione:2-demthylmenaquinone methyltransferase (menaquinone 7), reversed | S-Adenosyl-L-homocysteine + H+ + Menaquinone 7 -> 2-Demethylmenaquinone 7 + S-Adenosyl-L-methionine | cytoplasm | 2.1.1.163 | - | -
1,4-dihydroxy-2-naphthoate polyprenyltransferase | 2-Demethylmenaquinone 7 + CO2 + NADH + Diphosphate -> 1,4-Dihydroxy-2-naphthoate + all-trans-Heptaprenyl diphosphate + NAD+ | cytoplasm | 2.5.1.74 | - | -
1,4-dihydroxy-2-naphthoate octaprenyltransferase (EC 2.5.1.74) | 1,4-Dihydroxy-2-naphthoate + Phytyl diphosphate <-> CO2 + Demethylphylloquinone + H+ + Diphosphate | cytoplasm | 2.5.1.74 | WP_003603213.1 or WP_003605762.1 or WP_003580741.1 | -
2-heptaprenyl-1,4-naphthoquinone methyltransferase (EC 2.1.1.163) | S-Adenosyl-L-methionine + Demethylphylloquinone <-> S-Adenosyl-L-homocysteine + H+ + phylloquinone | cytoplasm | 2.1.1.- | LCALC10_RS11310 | -
1,4-dihydroxy-2-naphthoate octaprenyltransferase | 1,4-Dihydroxy-2-naphthoate + H+ + all-trans-Octaprenyl diphosphate -> 2-Demethylmenaquinol 8 + CO2 + Diphosphate | cytoplasm | 2.5.1.74 | WP_003580741.1 or WP_003605762.1 or WP_003603213.1 | -
S-adenosylmethione:2-demthylmenaquinone methyltransferase (menaquinone 8) | 2-Demethylmenaquinone 8 + S-Adenosyl-L-methionine -> S-Adenosyl-L-homocysteine + H+ + Menaquinone 8 | cytoplasm | - | LCALC10_RS11310 | -
2 succinyl 6 hydroxy 2 4 cyclohexadiene 1 carboxylate synthase | 2-Oxoglutarate + H+ + Isochorismate <-> 2-Succinyl-6-hydroxy-2,4-cyclohexadiene-1-carboxylate + CO2 + Pyruvate | cytoplasm | 4.2.99.20, 2.2.1.9 | - | -
O-succinylbenzoate-CoA synthase | 2-Succinyl-6-hydroxy-2,4-cyclohexadiene-1-carboxylate -> H2O + o-Succinylbenzoate | cytoplasm | 4.2.1.- | - | -
o-succinylbenzoate-CoA ligase | ATP + CoA + o-Succinylbenzoate -> AMP + Diphosphate + O-Succinylbenzoyl-CoA | cytoplasm | 6.2.1.26 | - | -
naphthoate synthase | O-Succinylbenzoyl-CoA -> CoA + 1,4-Dihydroxy-2-naphthoate | cytoplasm | 4.1.3.36 | - | -
Isochorismate Synthase | chorismate -> Isochorismate | cytoplasm | - | - | -